# Biosynthesis of various plant secondary metabolites - Escherichia coli O81 ED1a (commensal)
KEGG pathway ecq00999
Organism: Escherichia coli O81 ED1a (commensal) (Prokaryotes > Bacteria > Enterobacteria > Escherichia)
The steps and any description are KEGG's general ones. This genome's genes are matched to them by orthology.
Class: Metabolism > Biosynthesis of other secondary metabolites

Reactions:
  L-Methionine => S-Adenosyl-L-methionine. Orthophosphate + Diphosphate + S-Adenosyl-L-methionine <=> ATP + L-Methionine + H2O (R00177, EC 2.5.1.6). Catalysed by S-adenosylmethionine synthetase: metK (ECED1_3405), metK (ECED1_3471).
  cis-beta-D-Glucosyl-2-hydroxycinnamate => cis-2-Hydroxycinnamate. cis-beta-D-Glucosyl-2-hydroxycinnamate + H2O <=> cis-2-Hydroxycinnamate + D-Glucose (R04998, EC 3.2.1.21). Catalysed by beta-glucosidase: bglX (ECED1_2576).
  3-Dehydroshikimate => 3,5-Dehydroshikimate. 3-Dehydroshikimate + NADP+ <=> 3,5-Dehydroshikimate + NADPH + H+ (R12885, EC 1.1.1.25). Catalysed by shikimate dehydrogenase: aroE (ECED1_3945).
